E. coli iJR904 (bioasp/meneco-pp): Valine, leucine, and isoleucine metabolism
Organism: an organism or community that the file does not name
11 reactions.
The model file names no subsystems; reactions are grouped by the subsystem or pathway that their identifiers have in BiGG, VMH, KEGG or MetaCyc, so a group may be only a fragment of its pathway.

1. Acetolactate synthase (ACLS), EC 2.2.1.6
   H+ + 2 Pyruvate -> CO2 + (S)-2-Acetolactate  (cytosol)

2. Dihydroxy-acid dehydratase (2,3-dihydroxy-3-methylbutanoate) (DHAD1), EC 4.2.1.9
   (R)-2,3-Dihydroxy-3-methylbutanoate -> H2O + 3-Methyl-2-oxobutanoate  (cytosol)

3. 2-isopropylmalate synthase (IPPS), EC 2.3.3.13
   3-Methyl-2-oxobutanoate + Acetyl-CoA + H2O -> H+ + 3-Carboxy-3-hydroxy-4-methylpentanoate + CoA  (cytosol)

4. 2-isopropylmalate hydratase (IPPMIb), EC 4.2.1.33
   2-Isopropylmaleate + H2O <-> 3-Carboxy-3-hydroxy-4-methylpentanoate  (cytosol)

5. Valine transaminase (VALTA), EC 2.6.1.42, 2.6.1.6
   2-Oxoglutarate + val-L <-> glu-L + 3-Methyl-2-oxobutanoate  (cytosol)

6. Isoleucine transaminase (ILETA), EC 2.6.1.42
   2-Oxoglutarate + ile-L <-> glu-L + (S)-3-Methyl-2-oxopentanoate  (cytosol)

7. Leucine transaminase (irreversible) (LEUTAi), EC 2.6.1.42, 2.6.1.6, 2.6.1.67
   4-Methyl-2-oxopentanoate + glu-L -> leu-L + 2-Oxoglutarate  (cytosol)

8. 3-isopropylmalate dehydrogenase (IPMD), EC 1.1.1.85
   3-Carboxy-2-hydroxy-4-methylpentanoate + NAD+ -> H+ + 3-Carboxy-4-methyl-2-oxopentanoate + NADH  (cytosol)

9. 2-Oxo-4-methyl-3-carboxypentanoate decarboxylation (OMCDC), EC 1.1.1.85
   3-Carboxy-4-methyl-2-oxopentanoate + H+ -> CO2 + 4-Methyl-2-oxopentanoate  (cytosol)

10. L-threonine deaminase (THRD_L), EC 4.3.1.19
   thr-L -> Ammonium + 2-Oxobutanoate  (cytosol)

11. 2-aceto-2-hydroxybutanoate synthase (ACHBS), EC 2.2.1.6
   2-Oxobutanoate + H+ + Pyruvate -> CO2 + (S)-2-Aceto-2-hydroxybutanoate  (cytosol)